TRANSPORT, MITOCHONDRIAL in an organism or community that the file does not name (part 1 of 2)
Subsystem of reduced_model_S36 (LewisLabUCSD/iCHO3K), a genome-scale metabolic model of an organism or community that the file does not name. It holds 302 reactions and 71 genes.

1. 11-deoxycorticosterone intracellular transport
   11-deoxycorticosterone [cytosol] <=> 11-deoxycorticosterone [mitochondrion]

2. 1-alpha,24R,25-Trihydroxyvitamin D2 transport from mitochondria
   1-alpha,24r,25-trihydroxyvitamin d2 [mitochondrion] => 1-alpha,24r,25-trihydroxyvitamin d2 [cytosol]

3. 25-hydroxyvitamin D2 transport from mitochondria
   25-hydroxyvitamin d2 [mitochondrion] <=> 25-hydroxyvitamin d2 [cytosol]
   Genes: Abca1

4. transport of 3aib D into mitochondria
   d-3-amino-isobutanoate [cytosol] <=> d-3-amino-isobutanoate [mitochondrion]

5. 3-methyl-2-oxobutanoate mitochondrial transport via proton symport
   H+ [cytosol] + 3-methyl-2-oxobutanoate [cytosol] <=> H+ [mitochondrion] + 3-methyl-2-oxobutanoate [mitochondrion]

6. 3-Methyl-2-oxopentanoate mitochondrial transport via proton symport
   H+ [cytosol] + (s)-3-methyl-2-oxopentanoate [cytosol] <=> H+ [mitochondrion] + (s)-3-methyl-2-oxopentanoate [mitochondrion]

7. 4-methyl-2-oxopentanoate mitochondrial transport via proton symport
   H+ [cytosol] + 4-methyl-2-oxopentanoate [cytosol] <=> H+ [mitochondrion] + 4-methyl-2-oxopentanoate [mitochondrion]

8. 4-methylpentanal transport (mitochondria)
   4-methylpentanal [cytosol] <=> 4-methylpentanal [mitochondrion]

9. Transport of 5, 8, 11, 14, 17-Eicosapentenoic Acid, Mitochondrial
   H+ [cytosol] + 5,8,11,14,17-eicosapentenoic acid [mitochondrion] => H+ [mitochondrion] + 5,8,11,14,17-eicosapentenoic acid [cytosol]
   Genes: Ucp1

10. Acetoacetate mitochondrial transport via H+ symport
   H+ [cytosol] + acetoacetate [cytosol] <=> H+ [mitochondrion] + acetoacetate [mitochondrion]
   Genes: Slc16a1

11. acetaldehyde mitochondrial diffusion
   acetaldehyde [mitochondrion] <=> acetaldehyde [cytosol]

12. acetone mitochondrial transport via proton symport
   H+ [cytosol] + Acetone [cytosol] <=> H+ [mitochondrion] + Acetone [mitochondrion]
   Genes: Slc16a1

13. O-acetylcarnintine transport into mitochondria via diffusion
   o acetylcarnitine c9h17no4 [cytosol] => o acetylcarnitine c9h17no4 [mitochondrion]
   Genes: Slc25a20

14. Mitochondrial Carrier (Mc) Tcdb:2.A.29.8.3
   o acetylcarnitine c9h17no4 [cytosol] + l-carnitine [mitochondrion] <=> o acetylcarnitine c9h17no4 [mitochondrion] + l-carnitine [cytosol]
   Genes: Slc25a20

15. HMR 2603
   l-carnitine [cytosol] + Lauroylcarnitine [mitochondrion] <=> l-carnitine [mitochondrion] + Lauroylcarnitine [cytosol]
   Genes: Slc25a20

16. L-carnitine transport out of mitochondria via diffusion
   l-carnitine [mitochondrion] => l-carnitine [cytosol]
   Genes: Slc25a20

17. HMR_2606
   l-carnitine [cytosol] + tridecanoylcarnitine [mitochondrion] <=> l-carnitine [mitochondrion] + tridecanoylcarnitine [cytosol]
   Genes: Slc25a20

18. Carnitine O-Acetyltransferase
   CoA + Lauroylcarnitine <=> l-carnitine + dodecanoyl-coa (n-c12:0coa)  (mitochondrion)
   Genes: Crat or Cpt2

19. Carnitine O-Acetyltransferase
   CoA + tridecanoylcarnitine <=> l-carnitine + tridecanoyl coenzyme a  (mitochondrion)
   Genes: Crat or Cpt2

20. HMR 2609
   l-carnitine [cytosol] + tetradecanoylcarnitine [mitochondrion] <=> l-carnitine [mitochondrion] + tetradecanoylcarnitine [cytosol]
   Genes: Slc25a20

21. Carnitine O-Acetyltransferase
   2 H+ + l-carnitine + 9e-tetradecenoyl coenzyme a <=> CoA + tetradecanoylcarnitine  (mitochondrion)
   Genes: Crat or Cpt2

22. HMR_2616
   l-carnitine [cytosol] + tetradecenoylcarnitine(7) [mitochondrion] <=> l-carnitine [mitochondrion] + tetradecenoylcarnitine(7) [cytosol]
   Genes: Slc25a20

23. Carnitine O-Acetyltransferase
   l-carnitine + cis-7-tetradecenoyl-CoA <=> CoA + tetradecenoylcarnitine(7)  (mitochondrion)
   Genes: Crat or Cpt2

24. HMR 2621
   l-carnitine [cytosol] + tetradecenoylcarnitine(9) [mitochondrion] <=> l-carnitine [mitochondrion] + tetradecenoylcarnitine(9) [cytosol]
   Genes: Slc25a20

25. Carnitine O-Acetyltransferase
   l-carnitine + (5Z)-tetradecenoyl-CoA(4-) <=> CoA + tetradecenoylcarnitine(9)  (mitochondrion)
   Genes: Crat or Cpt2

26. HMR 2624
   l-carnitine [cytosol] + pendtadenoyl carnitine [mitochondrion] <=> l-carnitine [mitochondrion] + pendtadenoyl carnitine [cytosol]
   Genes: Slc25a20

27. HMR 2634
   l-carnitine [cytosol] + trans-hexadec-2-enoyl carnitine [mitochondrion] <=> l-carnitine [mitochondrion] + trans-hexadec-2-enoyl carnitine [cytosol]
   Genes: Slc25a20

28. Carnitine O-Acetyltransferase
   l-carnitine + 7z-hexadecenoyl coenzyme a <=> CoA + trans-hexadec-2-enoyl carnitine  (mitochondrion)
   Genes: Crat or Cpt2

29. HMR 2644
   l-carnitine [cytosol] + heptadecanoyl carnitine [mitochondrion] <=> l-carnitine [mitochondrion] + heptadecanoyl carnitine [cytosol]
   Genes: Slc25a20

30. HMR_2655
   l-carnitine [cytosol] + stearoylcarnitine [mitochondrion] <=> l-carnitine [mitochondrion] + stearoylcarnitine [cytosol]
   Genes: Slc25a20

31. Carnitine O-Acetyltransferase
   l-carnitine + 13z-octadecenoyl coenzyme a <=> CoA + octadecenoyl carnitine  (mitochondrion)
   Genes: Crat or Cpt2

32. Mitochondrial Carrier (Mc) Tcdb:2.A.29.8.3
   l-carnitine [mitochondrion] + octadecenoyl carnitine [cytosol] <=> l-carnitine [cytosol] + octadecenoyl carnitine [mitochondrion]
   Genes: Slc25a20

33. HMR 2661
   l-carnitine [cytosol] + Vaccenyl carnitine [mitochondrion] <=> l-carnitine [mitochondrion] + Vaccenyl carnitine [cytosol]
   Genes: Slc25a20

34. Carnitine O-Acetyltransferase
   CoA + Vaccenyl carnitine <=> l-carnitine + cis-vaccenoyl CoA  (mitochondrion)
   Genes: Crat or Cpt2

35. HMR 2667
   l-carnitine [mitochondrion] + elaidic carnitine [cytosol] <=> l-carnitine [cytosol] + elaidic carnitine [mitochondrion]
   Genes: Slc25a20

36. HMR 2670
   l-carnitine [cytosol] + octadecenoylcarnitine(11) [mitochondrion] <=> l-carnitine [mitochondrion] + octadecenoylcarnitine(11) [cytosol]
   Genes: Slc25a20

37. Carnitine O-Acetyltransferase
   l-carnitine + 9e-octadecenoic acid <=> CoA + elaidic carnitine  (mitochondrion)
   Genes: Crat or Cpt2

38. Carnitine O-Acetyltransferase
   l-carnitine + (7Z)-octadecenoyl-CoA <=> CoA + octadecenoylcarnitine(11)  (mitochondrion)
   Genes: Crat or Cpt2

39. HMR 2673
   l-carnitine [mitochondrion] + linoelaidyl carnitine [cytosol] <=> l-carnitine [cytosol] + linoelaidyl carnitine [mitochondrion]
   Genes: Slc25a20

40. HMR 2676
   l-carnitine [cytosol] + nonadecanoylcarnitine [mitochondrion] <=> l-carnitine [mitochondrion] + nonadecanoylcarnitine [cytosol]
   Genes: Slc25a20

41. Carnitine O-Acetyltransferase
   CoA + nonadecanoylcarnitine <=> l-carnitine + nonadecanoyl coenzyme a  (mitochondrion)
   Genes: Crat or Cpt2

42. HMR 2679
   l-carnitine [cytosol] + arachidyl carnitine [mitochondrion] <=> l-carnitine [mitochondrion] + arachidyl carnitine [cytosol]
   Genes: Slc25a20

43. HMR 2682
   l-carnitine [cytosol] + eicosenoylcarnitine(7) [mitochondrion] <=> l-carnitine [mitochondrion] + eicosenoylcarnitine(7) [cytosol]
   Genes: Slc25a20

44. Carnitine O-Acetyltransferase
   l-carnitine + 13z-eicosenoyl coenzyme a <=> CoA + eicosenoylcarnitine(7)  (mitochondrion)
   Genes: Crat or Cpt2

45. HMR 2685
   l-carnitine [cytosol] + eicosenoylcarnitine(9) [mitochondrion] <=> l-carnitine [mitochondrion] + eicosenoylcarnitine(9) [cytosol]
   Genes: Slc25a20

46. Carnitine O-Acetyltransferase
   l-carnitine + 11z-eicosenoyl coenzyme a <=> CoA + eicosenoylcarnitine(9)  (mitochondrion)
   Genes: Crat or Cpt2

47. HMR 2688
   l-carnitine [cytosol] + eicosenoylcarnitine(11) [mitochondrion] <=> l-carnitine [mitochondrion] + eicosenoylcarnitine(11) [cytosol]
   Genes: Slc25a20

48. Carnitine O-Acetyltransferase
   l-carnitine + 9z-eicosenoyl coenzyme a <=> CoA + eicosenoylcarnitine(11)  (mitochondrion)
   Genes: Crat or Cpt2

49. HMR 2691
   l-carnitine [mitochondrion] + 8z,11z-eicosadienoylcarnitine [cytosol] <=> l-carnitine [cytosol] + 8z,11z-eicosadienoylcarnitine [mitochondrion]
   Genes: Slc25a20

50. Carnitine O-Acetyltransferase
   l-carnitine + 8z,11z-eicosadienoyl coenzyme a <=> CoA + 8z,11z-eicosadienoylcarnitine  (mitochondrion)
   Genes: Crat or Cpt2

51. HMR 2695
   l-carnitine [mitochondrion] + 5z,8z,11z-eicosatrienoylcarnitine [cytosol] <=> l-carnitine [cytosol] + 5z,8z,11z-eicosatrienoylcarnitine [mitochondrion]
   Genes: Slc25a20

52. Carnitine O-Acetyltransferase
   l-carnitine + 5z,8z,11z-eicosatrienoyl coenzyme a <=> CoA + 5z,8z,11z-eicosatrienoylcarnitine  (mitochondrion)
   Genes: Crat or Cpt2

53. HMR 2700
   l-carnitine [cytosol] + heneicosanoylcarnitine [mitochondrion] <=> l-carnitine [mitochondrion] + heneicosanoylcarnitine [cytosol]
   Genes: Slc25a20

54. Carnitine O-Acetyltransferase
   CoA + heneicosanoylcarnitine <=> l-carnitine + heneicosanoyl coenzyme a  (mitochondrion)
   Genes: Crat or Cpt2

55. HMR 2703
   l-carnitine [cytosol] + docosanoylcarnitine [mitochondrion] <=> l-carnitine [mitochondrion] + docosanoylcarnitine [cytosol]
   Genes: Slc25a20

56. Carnitine O-Acetyltransferase
   CoA + docosanoylcarnitine <=> l-carnitine + docosanoyl coenzyme a  (mitochondrion)
   Genes: Crat or Cpt2

57. HMR 2706
   l-carnitine [cytosol] + docosenoylcarnitine [mitochondrion] <=> l-carnitine [mitochondrion] + docosenoylcarnitine [cytosol]
   Genes: Slc25a20

58. Carnitine O-Acetyltransferase
   l-carnitine + Docosenoyl-CoA <=> CoA + docosenoylcarnitine  (mitochondrion)
   Genes: Crat or Cpt2

59. HMR 2709
   l-carnitine [cytosol] + docosenoylcarnitine(11) [mitochondrion] <=> l-carnitine [mitochondrion] + docosenoylcarnitine(11) [cytosol]
   Genes: Slc25a20

60. Carnitine O-Acetyltransferase
   l-carnitine + 11z-docosenoyl coenzyme a <=> CoA + docosenoylcarnitine(11)  (mitochondrion)
   Genes: Crat or Cpt2

61. HMR 2712
   l-carnitine [cytosol] + octadecatrienoylcarnitine [mitochondrion] <=> l-carnitine [mitochondrion] + octadecatrienoylcarnitine [cytosol]
   Genes: Slc25a20

62. Carnitine O-Acetyltransferase
   CoA + octadecatrienoylcarnitine <=> l-carnitine + (9Z,12Z,15Z-Octadecatrienoyl) coenzyme A  (mitochondrion)
   Genes: Crat or Cpt2

63. HMR 2715
   l-carnitine [mitochondrion] + stearidonyl carnitine [cytosol] <=> l-carnitine [cytosol] + stearidonyl carnitine [mitochondrion]
   Genes: Slc25a20

64. HMR 2718
   l-carnitine [mitochondrion] + eicosatetranoyl carnitine [cytosol] <=> l-carnitine [cytosol] + eicosatetranoyl carnitine [mitochondrion]
   Genes: Slc25a20

65. HMR 2722
   l-carnitine [mitochondrion] + O-timnodonyl-L-carnitine [cytosol] <=> l-carnitine [cytosol] + O-timnodonyl-L-carnitine [mitochondrion]
   Genes: Slc25a20

66. HMR 2727
   l-carnitine [mitochondrion] + clupanodonyl carnitine [cytosol] <=> l-carnitine [cytosol] + clupanodonyl carnitine [mitochondrion]
   Genes: Slc25a20

67. HMR 2731
   l-carnitine [cytosol] + cervonyl carnitine [mitochondrion] <=> l-carnitine [mitochondrion] + cervonyl carnitine [cytosol]
   Genes: Slc25a20

68. HMR 2734
   l-carnitine [mitochondrion] + 11z,14z,17z-eicosatrienoylcarnitine [cytosol] <=> l-carnitine [cytosol] + 11z,14z,17z-eicosatrienoylcarnitine [mitochondrion]
   Genes: Slc25a20

69. Carnitine O-Acetyltransferase
   l-carnitine + 11z,14z,17z-eicosatrienoyl coenzyme a <=> CoA + 11z,14z,17z-eicosatrienoylcarnitine  (mitochondrion)
   Genes: Crat or Cpt2

70. HMR 2737
   l-carnitine [mitochondrion] + 13z,16z,19z-docosatrienoylcarnitine [cytosol] <=> l-carnitine [cytosol] + 13z,16z,19z-docosatrienoylcarnitine [mitochondrion]
   Genes: Slc25a20

71. Carnitine O-Acetyltransferase
   l-carnitine + 13z,16z,19z-docosatrienoyl coenzyme a <=> CoA + 13z,16z,19z-docosatrienoylcarnitine  (mitochondrion)
   Genes: Crat or Cpt2

72. HMR 2740
   l-carnitine [mitochondrion] + 10z,13z,16z,19z-docosatetraenoylcarnitine [cytosol] <=> l-carnitine [cytosol] + 10z,13z,16z,19z-docosatetraenoylcarnitine [mitochondrion]
   Genes: Slc25a20

73. Carnitine O-Acetyltransferase
   l-carnitine + 10z,13z,16z,19z-docosatetraenoyl coenzyme a <=> CoA + 10z,13z,16z,19z-docosatetraenoylcarnitine  (mitochondrion)
   Genes: Crat or Cpt2

74. HMR_2744
   l-carnitine [cytosol] + linoleyl carnitine [mitochondrion] <=> l-carnitine [mitochondrion] + linoleyl carnitine [cytosol]
   Genes: Slc25a20

75. HMR_2748
   l-carnitine [cytosol] + gamma-linolenyl carnitine [mitochondrion] <=> l-carnitine [mitochondrion] + gamma-linolenyl carnitine [cytosol]
   Genes: Slc25a20

76. HMR 2753
   l-carnitine [cytosol] + O-dihomo-gamma-linolenyl-L-carnitine [mitochondrion] <=> l-carnitine [mitochondrion] + O-dihomo-gamma-linolenyl-L-carnitine [cytosol]
   Genes: Slc25a20

77. HMR 2757
   l-carnitine [cytosol] + c20:4 carnitine [mitochondrion] <=> l-carnitine [mitochondrion] + c20:4 carnitine [cytosol]
   Genes: Slc25a20

78. HMR 2760
   l-carnitine [cytosol] + Docosa-4,7,10,13,16-pentaenoyl carnitine [mitochondrion] <=> l-carnitine [mitochondrion] + Docosa-4,7,10,13,16-pentaenoyl carnitine [cytosol]
   Genes: Slc25a20

79. HMR 2764
   l-carnitine [mitochondrion] + Docosa-4,7,10,13,16-pentaenoyl carnitine [cytosol] <=> l-carnitine [cytosol] + Docosa-4,7,10,13,16-pentaenoyl carnitine [mitochondrion]
   Genes: Slc25a20

80. HMR 2769
   l-carnitine [cytosol] + 11z,14z-eicosadienoylcarnitine [mitochondrion] <=> l-carnitine [mitochondrion] + 11z,14z-eicosadienoylcarnitine [cytosol]
   Genes: Slc25a20

81. Carnitine O-Acetyltransferase
   l-carnitine + (11z,14z)-icosadienoyl coenzyme a <=> CoA + 11z,14z-eicosadienoylcarnitine  (mitochondrion)
   Genes: Crat or Cpt2

82. HMR 2772
   l-carnitine [mitochondrion] + 13z,16z-docosadienoylcarnitine [cytosol] <=> l-carnitine [cytosol] + 13z,16z-docosadienoylcarnitine [mitochondrion]
   Genes: Slc25a20

83. Carnitine O-Acetyltransferase
   l-carnitine + 13z,16z-docosadienoyl coenzyme a <=> CoA + H+ + 13z,16z-docosadienoylcarnitine  (mitochondrion)
   Genes: Crat or Cpt2

84. HMR 2775
   l-carnitine [mitochondrion] + 10z,13z,16z-docosatrienoylcarnitine [cytosol] <=> l-carnitine [cytosol] + 10z,13z,16z-docosatrienoylcarnitine [mitochondrion]
   Genes: Slc25a20

85. Carnitine O-Acetyltransferase
   l-carnitine + 10z,13z,16z-docosatrienoyl coenzyme a <=> CoA + 10z,13z,16z-docosatrienoylcarnitine  (mitochondrion)
   Genes: Crat or Cpt2

86. carnitine/acyl carnitine translocase, peroxisome
   l-carnitine [cytosol] + c20:4 carnitine [peroxisome] => l-carnitine [peroxisome] + c20:4 carnitine [cytosol]

87. Mitochondrial Carrier (Mc) Tcdb:2.A.29.8.3
   l-carnitine [mitochondrion] + octanoyl carnitine [cytosol] <=> l-carnitine [cytosol] + octanoyl carnitine [mitochondrion]
   Genes: Slc25a20

88. Mitochondrial Carrier (Mc) Tcdb:2.A.29.8.3
   l-carnitine [mitochondrion] + L-Palmitoylcarnitine [cytosol] <=> l-carnitine [cytosol] + L-Palmitoylcarnitine [mitochondrion]
   Genes: Slc25a20

89. Mitochondrial Carrier (Mc) Tcdb:2.A.29.8.3
   l-carnitine [mitochondrion] + propionyl-carnitine [cytosol] <=> l-carnitine [cytosol] + propionyl-carnitine [mitochondrion]
   Genes: Slc25a20

90. Mitochondrial Carrier (Mc) Tcdb:2.A.29.8.3
   butyryl carnitine [cytosol] + l-carnitine [mitochondrion] <=> l-carnitine [cytosol] + butyryl carnitine [mitochondrion]
   Genes: Slc25a20

91. acetate mitochondrial transport via proton symport
   H+ [cytosol] + acetate [cytosol] <=> H+ [mitochondrion] + acetate [mitochondrion]
   Genes: Slc16a1

92. adenosine facilated transport in mitochondria
   adenosine [cytosol] <=> adenosine [mitochondrion]
   Genes: LOC100754792

93. aldosterone intracellular transport
   aldstrn c [cytosol] <=> aldstrn c [mitochondrion]

94. S-Adenosyl-L-methionine reversible transport, mitochondrial
   s-adenosyl-l-methionine [cytosol] + s-adenosyl-l-homocysteine [mitochondrion] <=> s-adenosyl-l-homocysteine [cytosol] + s-adenosyl-l-methionine [mitochondrion]
   Genes: Slc25a26

95. L-asparagine transport, mitochondrial
   l-asparagine [cytosol] => l-asparagine [mitochondrion]

96. ADP/ATP transporter, mitochondrial, EC 2.7.4.6
   adp c10h12n5o10p2 [cytosol] + atp c10h12n5o13p3 [mitochondrion] => atp c10h12n5o13p3 [cytosol] + adp c10h12n5o10p2 [mitochondrion]
   Genes: Slc25a31 or Slc25a5 or Slc25a4 or Slc25a42 or LOC100761654

97. BiGGEx08
   nicotinamide [mitochondrion] <=> nicotinamide [extracellular space]
   Genes: Abcc4 or Abcc5

98. Butyrate mitochondrial transport via proton symport, reversible
   H+ [cytosol] + butyrate (n-c4:0) [cytosol] <=> H+ [mitochondrion] + butyrate (n-c4:0) [mitochondrion]
   Genes: Slc16a1

99. Cob(II)alamine transport, mitochondrial
   cob ii alamin c62h88con13o14p [cytosol] => cob ii alamin c62h88con13o14p [mitochondrion]
   Genes: Mmaa

100. choline transport via diffusion (cytosol to mitochondria)
   H+ [mitochondrion] + choline c5h14no [cytosol] <=> H+ [cytosol] + choline c5h14no [mitochondrion]
   Genes: Slc44a1

101. cholesterol intracellular transport
   chsterol c [lysosome] <=> chsterol c [mitochondrion]
   Genes: Stard3

102. cholesterol intracellular transport
   chsterol c [endoplasmic reticulum] <=> chsterol c [mitochondrion]
   Genes: Stard3

103. cholesterol intracellular transport
   chsterol c [cytosol] <=> chsterol c [mitochondrion]
   Genes: Stard3

104. CTP diffusion in mitochondrion
   ctp c9h12n3o14p3 [cytosol] <=> ctp c9h12n3o14p3 [mitochondrion]
   Genes: Slc25a36

105. Cyanide transport via diffusion (mitochondrial)
   hydrogen cyanide [cytosol] <=> hydrogen cyanide [mitochondrion]

106. cytidine facilated transport in mitochondria
   cytidine [cytosol] <=> cytidine [mitochondrion]
   Genes: LOC100754792

107. diacylglycerol mitochondrion transport
   Diacylglycerol [cytosol] => Diacylglycerol [mitochondrion]
   Genes: LOC100765800 or LOC100766093

108. deoxycytidine facilated transport in mitochondria
   deoxycytidine [cytosol] <=> deoxycytidine [mitochondrion]
   Genes: LOC100754792

109. lipid, flip-flop intracellular transport
   all trans decaprenyl diphosphate [cytosol] <=> all trans decaprenyl diphosphate [mitochondrion]

110. deoyguanosine transport in mitochondria
   deoxyguanosine [cytosol] <=> deoxyguanosine [mitochondrion]

111. D-lactate transport, mitochondrial
   H+ [cytosol] + (r)-lactate [cytosol] <=> H+ [mitochondrion] + (r)-lactate [mitochondrion]
   Genes: Slc16a1

112. dATP transport via ADP antiport
   adp c10h12n5o10p2 [mitochondrion] + datp c10h12n5o12p3 [cytosol] => adp c10h12n5o10p2 [cytosol] + datp c10h12n5o12p3 [mitochondrion]
   Genes: Slc25a19

113. dATP transport via ATP antiport
   atp c10h12n5o13p3 [mitochondrion] + datp c10h12n5o12p3 [cytosol] => atp c10h12n5o13p3 [cytosol] + datp c10h12n5o12p3 [mitochondrion]
   Genes: Slc25a19

114. dUTP transport via ADP antiport
   adp c10h12n5o10p2 [mitochondrion] + dutp c9h11n2o14p3 [cytosol] => adp c10h12n5o10p2 [cytosol] + dutp c9h11n2o14p3 [mitochondrion]
   Genes: Slc25a19

115. dUTP transport via ATP antiport
   atp c10h12n5o13p3 [mitochondrion] + dutp c9h11n2o14p3 [cytosol] => atp c10h12n5o13p3 [cytosol] + dutp c9h11n2o14p3 [mitochondrion]
   Genes: Slc25a19

116. dTTP transport via ATP antiport
   atp c10h12n5o13p3 [mitochondrion] + dttp c10h13n2o14p3 [cytosol] => atp c10h12n5o13p3 [cytosol] + dttp c10h13n2o14p3 [mitochondrion]
   Genes: Slc25a19

117. dTTP transport via ADP antiport
   adp c10h12n5o10p2 [mitochondrion] + dttp c10h13n2o14p3 [cytosol] => adp c10h12n5o10p2 [cytosol] + dttp c10h13n2o14p3 [mitochondrion]
   Genes: Slc25a19

118. dCTP transport via ADP antiport
   adp c10h12n5o10p2 [mitochondrion] + dctp c9h12n3o13p3 [cytosol] => adp c10h12n5o10p2 [cytosol] + dctp c9h12n3o13p3 [mitochondrion]
   Genes: Slc25a19

119. dCTP transport via ATP antiport
   atp c10h12n5o13p3 [mitochondrion] + dctp c9h12n3o13p3 [cytosol] => atp c10h12n5o13p3 [cytosol] + dctp c9h12n3o13p3 [mitochondrion]
   Genes: Slc25a19

120. dGTP transport via ATP antiport
   atp c10h12n5o13p3 [mitochondrion] + dgtp c10h12n5o13p3 [cytosol] => atp c10h12n5o13p3 [cytosol] + dgtp c10h12n5o13p3 [mitochondrion]
   Genes: Slc25a19

121. dGTP transport via ADP antiport
   adp c10h12n5o10p2 [mitochondrion] + dgtp c10h12n5o13p3 [cytosol] => adp c10h12n5o10p2 [cytosol] + dgtp c10h12n5o13p3 [mitochondrion]
   Genes: Slc25a19

122. iron (II) transport
   H+ [cytosol] + iron (fe2+) [cytosol] => H+ [mitochondrion] + iron (fe2+) [mitochondrion]
   Genes: Slc25a37 or Slc25a28

123. formate mitochondrial transport
   formate [mitochondrion] <=> formate [cytosol]

124. L-glutamine transport via electroneutral transporter
   l-glutamine [cytosol] => l-glutamine [mitochondrion]

125. L-glutamate reversible transport via proton symport, mitochondrial
   H+ [cytosol] + l-glutamate(1-) [cytosol] <=> H+ [mitochondrion] + l-glutamate(1-) [mitochondrion]
   Genes: Slc25a18 or Slc25a22

126. aspartate-glutamate mitochondrial shuttle
   H+ [cytosol] + l-aspartate(1-) [mitochondrion] + l-glutamate(1-) [cytosol] <=> l-aspartate(1-) [cytosol] + H+ [mitochondrion] + l-glutamate(1-) [mitochondrion]
   Genes: Slc25a12 or Slc25a13

127. cysteinesulfinate-aspartate mitochondrial shuttle
   l-aspartate(1-) [cytosol] + 3-sulfino-l-alanine [mitochondrion] <=> l-aspartate(1-) [mitochondrion] + 3-sulfino-l-alanine [cytosol]
   Genes: Slc25a13 or Slc25a12

128. Glycine betaine transport via diffusion (mitochondria to cytosol)
   glycine betaine [mitochondrion] <=> glycine betaine [cytosol]

129. Transport of Glycolate, Mitochondrial
   glycolate c2h3o3 [mitochondrion] <=> glycolate c2h3o3 [cytosol]

130. glycerol transport
   glycerol [cytosol] <=> glycerol [mitochondrion]

131. guanosine facilated transport in mitochondria
   guanosine [cytosol] <=> guanosine [mitochondrion]
   Genes: LOC100754792

132. GTP diffusion in mitochondrion
   gtp c10h12n5o14p3 [cytosol] <=> gtp c10h12n5o14p3 [mitochondrion]
   Genes: Slc25a36

133. Hydrogen sulfide diffusion between the cytosol and mitochondria
   hydrosulfide [cytosol] => hydrosulfide [mitochondrion]

134. Transport of 7, 10, 13-Hexadecatrienoic Acid into Cytosol
   H+ [cytosol] + (z,z,z)-7,10,13-hexadecatrienoic acid [mitochondrion] => H+ [mitochondrion] + (z,z,z)-7,10,13-hexadecatrienoic acid [cytosol]
   Genes: Ucp1

135. 7Alpha-Hydroxycholest-4-En-3-One 12Alpha-Hydroxylase
   (25r)-3alpha,7alpha,12alpha-trihydroxy-5beta-cholestan-26-oyl coenzyme a [cytosol] <=> (25r)-3alpha,7alpha,12alpha-trihydroxy-5beta-cholestan-26-oyl coenzyme a [mitochondrion]
   Genes: LOC100770995

136. Cholate Coenzyme A Ligase
   cholate c [mitochondrion] => cholate c [cytosol]
   Genes: Slc27a5 or Slc27a2

137. Propanoyl Coenzyme A C-Acyltransferase
   3alpha,7alpha-dihydroxy-5beta-cholestanate [cytosol] <=> 3alpha,7alpha-dihydroxy-5beta-cholestanate [mitochondrion]
   Genes: LOC100754813 or Hadhb or Myo5b or Acaa2

138. HMR 3864
   H+ [cytosol] + l-glutamate(1-) [cytosol] + 3-sulfino-l-alanine [mitochondrion] => H+ [mitochondrion] + l-glutamate(1-) [mitochondrion] + 3-sulfino-l-alanine [cytosol]
   Genes: Slc25a13 or Slc25a12

139. HMR 4756
   protoporphyrin [cytosol] <=> protoporphyrin [mitochondrion]
   Genes: Abcb6

140. HMR_5420
   iron (fe2+) [cytosol] => iron (fe2+) [mitochondrion]
   Genes: Slc25a37 or Slc25a28

141. HMR 7757
   H+ [cytosol] + succinyl coenzyme a [cytosol] <=> H+ [mitochondrion] + succinyl-coa [mitochondrion]
   Genes: Dbi

142. HMR 7758
   H+ [cytosol] + choloyl-coa(4-) [cytosol] <=> H+ [mitochondrion] + choloyl-coa(4-) [mitochondrion]
   Genes: Dbi

143. Transport of Trans-Delta-2-Heptadecanoic Acid, Mitochondrial
   H+ [cytosol] + trans-delta-2-heptadecanoic acid [mitochondrion] => H+ [mitochondrion] + trans-delta-2-heptadecanoic acid [cytosol]
   Genes: Ucp1

144. Uncoupling protein
   H+ [mitochondrial intermembrane space] => H+ [mitochondrion]
   Genes: Slc25a14 or Ucp3 or Ucp3 or LOC100758980 or Slc25a14 or Ucp1 or Slc25a27

145. Indole 3 acetate mitochondrial transport via diffusion
   indole 3 acetate c10h8no2 [cytosol] <=> indole 3 acetate c10h8no2 [mitochondrion]

146. inosine facilated transport in mitochondria
   inosine [cytosol] <=> inosine [mitochondrion]
   Genes: LOC100754792

147. ITP diffusion in mitochondrion
   itp c10h11n4o14p3 [cytosol] <=> itp(3-) [mitochondrion]
   Genes: Slc25a36

148. L-lactate transport, mitochondrial
   H+ [cytosol] + (s)-lactate [cytosol] <=> H+ [mitochondrion] + (s)-lactate [mitochondrion]
   Genes: Slc16a1

149. Lysine mitochondrial transport via ornithine carrier
   H+ [mitochondrion] + l-lysinium(1+) [cytosol] <=> H+ [cytosol] + l-lysinium(1+) [mitochondrion]
   Genes: Slc25a15

150. transport of NAD into mitochondria
   NAD+ [cytosol] <=> NAD+ [mitochondrion]
   Genes: LOC100754521

151. sodium proton antiporter (H:NA is 1:1)
   H+ [mitochondrion] + sodium [cytosol] <=> H+ [cytosol] + sodium (1+) [mitochondrion]
   Genes: Slc9b2

152. Transport of 2-hydroxyglutarate, Mitochondrial
   sodium [cytosol] + 2-hydroxyglutarate [cytosol] <=> sodium (1+) [mitochondrion] + 2-hydroxyglutarate [mitochondrion]

153. phosphatidylcholine flippase
   atp c10h12n5o13p3 [cytosol] + h2o [cytosol] + phosphatidylcholine [mitochondrion] => H+ [cytosol] + phosphate [cytosol] + adp c10h12n5o10p2 [cytosol] + phosphatidylcholine [cytosol]
   Genes: (Atp8a1 or Atp8a2 or Atp8b1 or Atp8b2 or Atp8b3 or Atp8b4 or Atp9b or Atp10a or Atp10b or Atp11a or Atp11b or Atp11c) and (Tmem30a or Tmem30b)

154. Heme transport to cytosol via ABC system
   atp c10h12n5o13p3 [cytosol] + h2o [cytosol] + protoheme c34h30fen4o4 [mitochondrion] => H+ [cytosol] + phosphate [cytosol] + adp c10h12n5o10p2 [cytosol] + protoheme c34h30fen4o4 [cytosol]
   Genes: Abcb7

155. Transport of Phenylpyruvate via Proton Symport, Mitochondrial
   H+ [mitochondrion] + phenylpyruvate [mitochondrion] <=> H+ [cytosol] + phenylpyruvate [cytosol]
   Genes: Mpc1 or Mpc2

156. phosphate transporter, mitochondrial
   H+ [cytosol] + phosphate [cytosol] <=> H+ [mitochondrion] + phosphate [mitochondrion]
   Genes: Slc25a3